seed:De Novo Purine Biosynthesis/AIR to IMP in Escherichia coli K-12
Subsystem of Escherichia coli str. K-12 substr. MG1655 (brsynth/rpExtractSink), a genome-scale metabolic model of Escherichia coli K-12. It holds 4 reactions and 4 genes.
The model file names no subsystems; reactions are grouped by the subsystem or pathway that their identifiers have in BiGG, VMH, KEGG or MetaCyc, so a group may be only a fragment of its pathway.

- IMP + H2O <=> 5-formamido-1-(5-phospho-D-ribosyl)imidazole-4-carboxamide(2-) in the cytoplasm. R26F0C5C0 (EC 2.1.2.3, 3.5.4.10), encoded by PUR9_ECOLI.
- ATP + formate + N(1)-(5-phospho-D-ribosyl)glycinamide(1-) => H(+) + N(2)-formyl-N(1)-(5-phospho-D-ribosyl)glycinamide(2-) + ADP + phosphate in the cytoplasm. R8C94D057 (EC 2.1.2.-), encoded by PURT_ECOLI.
- H(+) + N(1)-(5-phospho-D-ribosyl)glycinamide(1-) + ADP + phosphate <=> glycine + ATP + 5-phospho-beta-D-ribosylaminium(1-) in the cytoplasm. RB87F9B6 (EC 6.3.4.13), encoded by PUR2_ECOLI.
- H2O + L-glutamine + 5-phospho-alpha-D-ribose 1-diphosphate => diphosphate + L-glutamate + 5-phospho-beta-D-ribosylaminium(1-) in the cytoplasm. RC63EFB16 (EC 2.4.2.14), encoded by PUR1_ECOLI.

Genes: PUR9_ECOLI, PURT_ECOLI, PUR2_ECOLI, PUR1_ECOLI